# Ribosome - Aeromonas sp. ASNIH3
KEGG pathway aea03010
Organism: Aeromonas sp. ASNIH3 (Prokaryotes > Bacteria > other Gammaproteobacteria > Aeromonas)
Genes are placed on KEGG's reference pathway by orthology. The organism may not use every step.
Class: Genetic Information Processing > Translation

Genes:
- C2U39_00920: 16S ribosomal RNA [K01977]
- C2U39_02110: 16S ribosomal RNA [K01977]
- C2U39_04155: 16S ribosomal RNA [K01977]
- C2U39_18125: 16S ribosomal RNA [K01977]
- C2U39_18915: 16S ribosomal RNA [K01977]
- C2U39_20155: 16S ribosomal RNA [K01977]
- C2U39_21150: 16S ribosomal RNA [K01977]
- C2U39_21380: 16S ribosomal RNA [K01977]
- C2U39_21775: 16S ribosomal RNA [K01977]
- C2U39_22600: 16S ribosomal RNA [K01977]
- C2U39_00935: 23S ribosomal RNA [K01980]
- C2U39_02120: 23S ribosomal RNA [K01980]
- C2U39_04165: 23S ribosomal RNA [K01980]
- C2U39_18115: 23S ribosomal RNA [K01980]
- C2U39_18900: 23S ribosomal RNA [K01980]
- C2U39_20145: 23S ribosomal RNA [K01980]
- C2U39_21140: 23S ribosomal RNA [K01980]
- C2U39_21370: 23S ribosomal RNA [K01980]
- C2U39_21760: 23S ribosomal RNA [K01980]
- C2U39_22610: 23S ribosomal RNA [K01980]
- rrf (C2U39_00940): 5S ribosomal RNA [K01985]
- rrf (C2U39_02125): 5S ribosomal RNA [K01985]
- rrf (C2U39_04170): 5S ribosomal RNA [K01985]
- rrf (C2U39_18110): 5S ribosomal RNA [K01985]
- rrf (C2U39_18895): 5S ribosomal RNA [K01985]
- rrf (C2U39_20140): 5S ribosomal RNA [K01985]
- rrf (C2U39_21135): 5S ribosomal RNA [K01985]
- rrf (C2U39_21365): 5S ribosomal RNA [K01985]
- rrf (C2U39_21755): 5S ribosomal RNA [K01985]
- rrf (C2U39_22615): 5S ribosomal RNA [K01985]
- rrf (C2U39_22625): 5S ribosomal RNA [K01985]
- C2U39_12400: 30S ribosomal protein S1 [K02945]
- rpsB (C2U39_16585): 30S ribosomal protein S2 [K02967]
- C2U39_00810: 30S ribosomal protein S3 [K02982]
- C2U39_00900: 30S ribosomal protein S4 [K02986]
- C2U39_00865: 30S ribosomal protein S5 [K02988]
- C2U39_19035: 30S ribosomal protein S6 [K02990]
- C2U39_20175: 30S ribosomal protein S7 [K02992]
- C2U39_00850: 30S ribosomal protein S8 [K02994]
- C2U39_02305: 30S ribosomal protein S9 [K02996]
- C2U39_00775: 30S ribosomal protein S10 [K02946]
- C2U39_00895: 30S ribosomal protein S11 [K02948]
- C2U39_20180: 30S ribosomal protein S12 [K02950]
- C2U39_00890: 30S ribosomal protein S13 [K02952]
- C2U39_00845: 30S ribosomal protein S14 [K02954]
- C2U39_05360: 30S ribosomal protein S15 [K02956]
- C2U39_19250: 30S ribosomal protein S16 [K02959]
- rpsQ (C2U39_00825): 30S ribosomal protein S17 [K02961]
- rpsR (C2U39_19030): 30S ribosomal protein S18 [K02963]
- C2U39_00800: 30S ribosomal protein S19 [K02965]
- C2U39_19180: 30S ribosomal protein S20 [K02968]
- C2U39_03780: 30S ribosomal protein S21 [K02970]
- C2U39_20230: 50S ribosomal protein L1 [K02863]
- C2U39_00795: 50S ribosomal protein L2 [K02886]
- C2U39_00780: 50S ribosomal protein L3 [K02906]
- C2U39_00785: 50S ribosomal protein L4 [K02926]
- C2U39_00840: 50S ribosomal protein L5 [K02931]
- C2U39_00855: 50S ribosomal protein L6 [K02933]
- C2U39_19025: 50S ribosomal protein L9 [K02939]
- C2U39_20225: 50S ribosomal protein L10 [K02864]
- rplK (C2U39_20235): 50S ribosomal protein L11 [K02867]
- C2U39_20220: 50S ribosomal protein L7/L12 [K02935]
- C2U39_02300: 50S ribosomal protein L13 [K02871]
- C2U39_00830: 50S ribosomal protein L14 [K02874]
- C2U39_00875: 50S ribosomal protein L15 [K02876]
- C2U39_00815: 50S ribosomal protein L16 [K02878]
- rplQ (C2U39_00910): 50S ribosomal protein L17 [K02879]
- C2U39_00860: 50S ribosomal protein L18 [K02881]
- C2U39_19235: 50S ribosomal protein L19 [K02884]
- C2U39_11475: 50S ribosomal protein L20 [K02887]
- rplU (C2U39_17815): 50S ribosomal protein L21 [K02888]
- C2U39_00805: 50S ribosomal protein L22 [K02890]
- C2U39_00790: 50S ribosomal protein L23 [K02892]
- C2U39_00835: 50S ribosomal protein L24 [K02895]
- C2U39_10760: 50S ribosomal protein L25 [K02897]
- C2U39_17810: 50S ribosomal protein L27 [K02899]
- C2U39_21065: 50S ribosomal protein L28 [K02902]
- C2U39_00820: 50S ribosomal protein L29 [K02904]
- C2U39_00870: 50S ribosomal protein L30 [K02907]
- C2U39_09300: type
- C2U39_20875: 50S ribosomal protein L31 [K02909]
- C2U39_10905: 50S ribosomal protein L32 [K02911]
- rpmG (C2U39_21060): 50S ribosomal protein L33 [K02913]
- C2U39_22210: 50S ribosomal protein L34 [K02914]
- C2U39_11480: 50S ribosomal protein L35 [K02916]
- C2U39_00885: 50S ribosomal protein L36 [K02919]
- C2U39_09295: 50S ribosomal protein L36 [K02919]
